Fatty acid biosynthesis in Leptospira interrogans serovar Copenhageni
Subsystem of 44275.5 (emmamglass/PATHGENN), a genome-scale metabolic model of Leptospira interrogans serovar Copenhageni. It holds 33 reactions and 24 genes.
The model file names no subsystems; reactions are grouped by the subsystem or pathway that their identifiers have in BiGG, VMH, KEGG or MetaCyc, so a group may be only a fragment of its pathway.
Gene identifiers with a prefix, such as lil:LA_2309, appear to be sequence matches in KEGG and can belong to other species.

1. Acyl-Coenzyme A Ligase, EC 6.2.1.3
   Palmitate + ATP + CoA → Palmitoyl-CoA + PPi + AMP + H+  (cytosol)
   Genes: lil:LA_2309 or ipo:Ilyop_2170 or lic:LIC_11630 or lil:LB_093 or lic:LIC_10094 or lic:LIC_11747

2. (3R)-3-Hydroxypalmitoyl-[acyl-carrier-protein]:NADP+ oxidoreductase, EC 1.1.1.100, 2.3.1.85, 2.3.1.86
   R-3-hydroxypalmitoyl-acyl-carrierprotein- + NADP + 2 H+ ⇌ NADPH + 3-oxohexadecanoyl-acp  (cytosol)
   Genes: lic:LIC_11618 or shv:AAT16_01780 or ock:EXM22_00360 or dwd:DSCW_59070 or lil:LA_3484 or lil:LB_082 or phc:BBI08_16515 or lis:LIL_20102 or pola:BXQ17_06285 or lil:LA_0020 or gsb:GSUB_07665 or wfu:AXE80_01330 or gpi:GPICK_07935 or spoa:EQM13_17665 or lil:LB_121

3. 3-oxoacyl-[acyl-carrier-protein] synthase, EC 2.3.1.179, 2.3.1.180, 2.3.1.41
   Myristoyl-ACP + Malonyl-acyl-carrierprotein- ⇌ 3-oxohexadecanoyl-acp + CO2 + ACP  (cytosol)
   Genes: lic:LIC_12317

4. 3-oxo-hexanoyl-[acyl-carrier protein] synthase, EC 2.3.1.179, 2.3.1.180, 2.3.1.41
   Butyryl-ACP + Malonyl-acyl-carrierprotein- ⇌ 3-Oxohexanoyl-[acp] + ACP + CO2  (cytosol)
   Genes: lic:LIC_12317

5. 3-Hydroxyhexanoyl-[Acyl-Carrier Protein] Reductase, EC 1.1.1.100, 2.3.1.85, 2.3.1.86
   D-3-Hydroxyhexanoyl-[acp] + NADP ⇌ NADPH + 3-Oxohexanoyl-[acp]  (cytosol)
   Genes: lic:LIC_11618 or shv:AAT16_01780 or ock:EXM22_00360 or dwd:DSCW_59070 or lil:LA_3484 or lil:LB_082 or phc:BBI08_16515 or lis:LIL_20102 or pola:BXQ17_06285 or lil:LA_0020 or gsb:GSUB_07665 or wfu:AXE80_01330 or gpi:GPICK_07935 or spoa:EQM13_17665 or lil:LB_121

6. 3-oxo-decanoyl-[acyl-carrier protein] synthase, EC 2.3.1.179, 2.3.1.180, 2.3.1.41
   Octanoyl-ACP + Malonyl-acyl-carrierprotein- ⇌ 3-oxodecanoyl-acp + CO2 + ACP  (cytosol)
   Genes: lic:LIC_12317

7. (3R)-3-Hydroxydecanoyl-[acyl-carrier-protein]:NADP+ oxidoreductase, EC 1.1.1.100, 2.3.1.85, 2.3.1.86
   (R)-3-Hydroxydecanoyl-[acyl-carrier protein] + NADP ⇌ NADPH + H+ + 3-oxodecanoyl-acp  (cytosol)
   Genes: lic:LIC_11618 or shv:AAT16_01780 or ock:EXM22_00360 or dwd:DSCW_59070 or lil:LA_3484 or lil:LB_082 or phc:BBI08_16515 or lis:LIL_20102 or pola:BXQ17_06285 or lil:LA_0020 or gsb:GSUB_07665 or wfu:AXE80_01330 or gpi:GPICK_07935 or spoa:EQM13_17665 or lil:LB_121

8. Beta-Ketoacyl-Acp Synthetase, EC 2.3.1.179, 2.3.1.180, 2.3.1.41
   Dodecanoyl-ACP + Malonyl-acyl-carrierprotein- ⇌ 3-oxotetradecanoyl-acp + CO2 + ACP  (cytosol)
   Genes: lic:LIC_12317

9. 3-Oxo-Meristoyl-[Acyl-Carrier Protein] Reductase, EC 1.1.1.100, 2.3.1.85, 2.3.1.86
   HMA + NADP ⇌ NADPH + 3-oxotetradecanoyl-acp  (cytosol)
   Genes: lic:LIC_11618 or shv:AAT16_01780 or ock:EXM22_00360 or dwd:DSCW_59070 or lil:LA_3484 or lil:LB_082 or phc:BBI08_16515 or lis:LIL_20102 or pola:BXQ17_06285 or lil:LA_0020 or gsb:GSUB_07665 or wfu:AXE80_01330 or gpi:GPICK_07935 or spoa:EQM13_17665 or lil:LB_121

10. 3-oxo-octanoyl-[acyl-carrier protein] synthase, EC 2.3.1.179, 2.3.1.180, 2.3.1.41
   Hexanoyl-ACP + H+ + Malonyl-acyl-carrierprotein- ⇌ 3-oxooctanoyl-acp + CO2 + ACP  (cytosol)
   Genes: lic:LIC_12317

11. (3R)-3-Hydroxyoctanoyl-[acyl-carrier-protein]:NADP+ oxidoreductase, EC 1.1.1.100, 2.3.1.85, 2.3.1.86
   (R)-3-Hydroxyoctanoyl-[acyl-carrier protein] + NADP ⇌ NADPH + H+ + 3-oxooctanoyl-acp  (cytosol)
   Genes: lic:LIC_11618 or shv:AAT16_01780 or ock:EXM22_00360 or dwd:DSCW_59070 or lil:LA_3484 or lil:LB_082 or phc:BBI08_16515 or lis:LIL_20102 or pola:BXQ17_06285 or lil:LA_0020 or gsb:GSUB_07665 or wfu:AXE80_01330 or gpi:GPICK_07935 or spoa:EQM13_17665 or lil:LB_121

12. Acetoacetyl-[Acyl-Carrier Protein] Synthase, EC 2.3.1.179, 2.3.1.180, 2.3.1.41
   Acetyl-ACP + Malonyl-acyl-carrierprotein- ⇌ Acetoacetyl-ACP + CO2 + ACP  (cytosol)
   Genes: lic:LIC_12317

13. (3R)-3-Hydroxybutanoyl-[acyl-carrier protein]:NADP+ oxidoreductase, EC 1.1.1.100, 2.3.1.85, 2.3.1.86
   (R)-3-Hydroxybutanoyl-[acyl-carrier protein] + NADP ⇌ NADPH + Acetoacetyl-ACP  (cytosol)
   Genes: lic:LIC_11618 or shv:AAT16_01780 or ock:EXM22_00360 or dwd:DSCW_59070 or lil:LA_3484 or lil:LB_082 or phc:BBI08_16515 or lis:LIL_20102 or pola:BXQ17_06285 or lil:LA_0020 or gsb:GSUB_07665 or wfu:AXE80_01330 or gpi:GPICK_07935 or spoa:EQM13_17665 or lil:LB_121

14. 3-oxo-dodecanoyl-[acyl-carrier protein] synthase, EC 2.3.1.179, 2.3.1.180, 2.3.1.41
   Decanoyl-ACP + Malonyl-acyl-carrierprotein- ⇌ 3-oxododecanoyl-acp + CO2 + ACP  (cytosol)
   Genes: lic:LIC_12317

15. 3-Oxo-Dodecanoyl-[Acyl-Carrier Protein] Reductase, EC 1.1.1.100, 2.3.1.85, 2.3.1.86
   D-3-Hydroxydodecanoyl-[acp] + NADP ⇌ NADPH + 3-oxododecanoyl-acp  (cytosol)
   Genes: lic:LIC_11618 or shv:AAT16_01780 or ock:EXM22_00360 or dwd:DSCW_59070 or lil:LA_3484 or lil:LB_082 or phc:BBI08_16515 or lis:LIL_20102 or pola:BXQ17_06285 or lil:LA_0020 or lkm:EFP84_19320 or gsb:GSUB_07665 or wfu:AXE80_01330 or gpi:GPICK_07935 or spoa:EQM13_17665 or lil:LB_121

16. 3-Oxoacyl-[Acyl-Carrier-Protein] Synthase Homolog, EC 2.3.1.-, 2.3.1.179, 2.3.1.41
   hexadecanoyl-acp + H+ + Malonyl-acyl-carrierprotein- ⇌ 3-Oxostearoyl-[acp] + CO2 + ACP  (cytosol)
   Genes: lic:LIC_12317

17. FabD, EC 2.3.1.39, 2.3.1.85, 2.3.1.86
   H+ + Malonyl-CoA + ACP ⇌ CoA + Malonyl-acyl-carrierprotein-  (cytosol)
   Genes: lkm:EFP84_19320

18. 3-oxoacyl-[acyl-carrier-protein] synthase III, beta-ketoacyl-ACP synthase III / 3-ketoacyl-acyl carrier protein synthase III (KAS III), EC 2.3.1.179, 2.3.1.180, 2.3.1.38
   Acetyl-CoA + ACP ⇌ CoA + Acetyl-ACP  (cytosol)
   Genes: lkm:EFP84_19320

19. ACCOACr, EC 6.4.1.2
   ATP + Acetyl-CoA + H2CO3 → Malonyl-CoA + ADP + Phosphate + H+  (cytosol)
   Genes: asip:AQUSIP_19940

20. Fatty-Acid Synthase, EC 2.3.1.85, 2.3.1.86, 4.2.1.58
   (R)-3-Hydroxyoctanoyl-[acyl-carrier protein] ⇌ H2O + (2E)-Octenoyl-[acp]  (cytosol)
   Genes: lkm:EFP84_19320

21. Enoyl-[Acyl-Carrier-Protein] Reductase (Nadph) (N-C8:0), EC 1.3.1.10, 1.3.1.39, 2.3.1.85
   (2E)-Octenoyl-[acp] + NADPH + H+ ⇌ NADP + Octanoyl-ACP  (cytosol)
   Genes: lkm:EFP84_19320

22. Fatty-Acid Synthase, EC 2.3.1.85, 2.3.1.86, 4.2.1.58
   D-3-Hydroxyhexanoyl-[acp] ⇌ (2E)-Hexenoyl-[acp] + H2O  (cytosol)
   Genes: lkm:EFP84_19320

23. Enoyl-[Acyl-Carrier-Protein] Reductase (Nadph) (N-C6:0), EC 1.3.1.10, 1.3.1.39, 2.3.1.85
   NADPH + H+ + (2E)-Hexenoyl-[acp] ⇌ NADP + Hexanoyl-ACP  (cytosol)
   Genes: lkm:EFP84_19320

24. Fatty-Acid Synthase, EC 2.3.1.85, 2.3.1.86, 4.2.1.58
   (R)-3-Hydroxydecanoyl-[acyl-carrier protein] ⇌ (2E)-Decenoyl-[acp] + H2O + H+  (cytosol)
   Genes: lkm:EFP84_19320

25. Enoyl-[Acyl-Carrier-Protein] Reductase (Nadph) (N-C10:0), EC 1.3.1.10, 2.3.1.85
   NADPH + 2 H+ + (2E)-Decenoyl-[acp] ⇌ NADP + Decanoyl-ACP  (cytosol)
   Genes: lkm:EFP84_19320

26. Crotonoyl-[Acyl-Carrier-Protein] Hydratase, EC 4.2.1.58
   (R)-3-Hydroxybutanoyl-[acyl-carrier protein] ⇌ H2O + But-2-enoyl-[acyl-carrier protein]  (cytosol)
   Genes: lkm:EFP84_19320

27. Enoyl-[Acyl-Carrier-Protein] Reductase (Nadph) (N-C4:0), EC 1.3.1.10
   But-2-enoyl-[acyl-carrier protein] + NADPH + 2 H+ ⇌ NADP + Butyryl-ACP  (cytosol)
   Genes: lkm:EFP84_19320

28. Fatty-Acid Synthase, EC 2.3.1.85, 2.3.1.86, 4.2.1.58
   D-3-Hydroxydodecanoyl-[acp] ⇌ (2E)-Dodecenoyl-[acp] + H2O  (cytosol)
   Genes: lkm:EFP84_19320

29. Enoyl-[Acyl-Carrier-Protein] Reductase (Nadph) (N-C12:0), EC 1.3.1.10, 1.3.1.39, 2.3.1.85
   NADPH + 2 H+ + (2E)-Dodecenoyl-[acp] ⇌ NADP + Dodecanoyl-ACP  (cytosol)
   Genes: lkm:EFP84_19320

30. Fatty-Acid Synthase, EC 2.3.1.85, 2.3.1.86, 4.2.1.59
   HMA ⇌ (2E)-Tetradecenoyl-[acp] + H2O  (cytosol)
   Genes: lkm:EFP84_19320

31. C-acyltransferase(decarboxylating, oxoacyl- and enoyl-reducing and, EC 1.3.1.10, 2.3.1.85
   NADP + Myristoyl-ACP ⇌ NADPH + 2 H+ + (2E)-Tetradecenoyl-[acp]  (cytosol)
   Genes: lkm:EFP84_19320

32. Fatty-Acid Synthase, EC 2.3.1.85, 2.3.1.86, 4.2.1.61
   2 H+ + R-3-hydroxypalmitoyl-acyl-carrierprotein- ⇌ H2O + (2E)-Hexadecenoyl-[acp]  (cytosol)
   Genes: lkm:EFP84_19320

33. Hexadecanoyl-[Acyl-Carrier Protein:Malonyl-Coa, EC 1.3.1.10, 2.3.1.85
   (2E)-Hexadecenoyl-[acp] + NADPH + H+ ⇌ NADP + hexadecanoyl-acp  (cytosol)
   Genes: lkm:EFP84_19320

Genes: lil:LA_2309, ipo:Ilyop_2170, lic:LIC_11630, lil:LB_093, lic:LIC_10094, lic:LIC_11747, lic:LIC_12317, lic:LIC_11618, shv:AAT16_01780, ock:EXM22_00360, dwd:DSCW_59070, lil:LA_3484, lil:LB_082, phc:BBI08_16515, lis:LIL_20102, pola:BXQ17_06285, lil:LA_0020, gsb:GSUB_07665, wfu:AXE80_01330, gpi:GPICK_07935, spoa:EQM13_17665, lil:LB_121, lkm:EFP84_19320, asip:AQUSIP_19940